Metabolic pathways - Thermoanaerobacter mathranii (part 5 of 5)
KEGG pathway tmt01100
Organism: Thermoanaerobacter mathranii (Prokaryotes > Bacteria > Clostridia > Thermoanaerobacter)
Projected from a reference pathway through KEGG orthologs, so not all of it need apply to this organism.

## Further reactions
* Biotin <=> Biotinyl-5'-AMP. ATP + Biotin <=> Diphosphate + Biotinyl-5'-AMP (R01074, EC 6.3.4.15). Catalysed by BirA family transcriptional regulator, biotin operon repressor / biotin---[acetyl-CoA-carboxylase] ligase: Tmath_1745.
* Biotinyl-5'-AMP <=> Holo-[carboxylase]. Biotinyl-5'-AMP + Apo-[carboxylase] <=> AMP + Holo-[carboxylase] (R05145, EC 6.3.4.15). Catalysed by BirA family transcriptional regulator, biotin operon repressor / biotin---[acetyl-CoA-carboxylase] ligase: Tmath_1745.
* (S)-Allantoin <=> (R)(-)-Allantoin (R03925, EC 5.1.99.3). Catalysed by allantoin racemase: Tmath_0132.
* HCO3- <=> CO2. HCO3- + H+ <=> CO2 + H2O (R10092, EC 4.2.1.1). Catalysed by carbonic anhydrase: Tmath_1072.
* ADP-glucose <=> alpha-Maltose 1-phosphate. ADP-glucose + D-Glucose 1-phosphate <=> ADP + alpha-Maltose 1-phosphate (R11530, EC 2.4.1.342). Catalysed by alpha-maltose-1-phosphate synthase: Tmath_0317.
* Starch <=> Dextrin. Starch <=> Dextrin + Maltose (R02112, EC 3.2.1.133). Catalysed by cyclomaltodextrinase / maltogenic alpha-amylase / neopullulanase: Tmath_1627.
* Starch <=> Cyclomaltodextrin (R11260, EC 2.4.1.19). Catalysed by cyclomaltodextrin glucanotransferase: Tmath_1634, Tmath_1952.
* Cyclomaltodextrin <=> Maltodextrin. Cyclomaltodextrin + H2O <=> Maltodextrin (R03122, EC 3.2.1.54). Catalysed by cyclomaltodextrinase / maltogenic alpha-amylase / neopullulanase: Tmath_1627.
* Maltodextrin <=> Maltose. Maltodextrin + H2O <=> Maltose (R11262, EC 3.2.1.133). Catalysed by cyclomaltodextrinase / maltogenic alpha-amylase / neopullulanase: Tmath_1627.
* Maltose <=> D-Glucose. Maltose + H2O <=> 2 D-Glucose (R00028, EC 3.2.1.20). Catalysed by alpha-glucosidase: Tmath_0006, Tmath_1715.
* Maltose <=> alpha-Maltose 1-phosphate. ATP + Maltose <=> ADP + alpha-Maltose 1-phosphate (R09945, EC 2.7.1.175). Catalysed by maltokinase: Tmath_0316.
* S-Adenosyl-L-homocysteine <=> S-Inosyl-L-homocysteine. S-Adenosyl-L-homocysteine + H2O <=> S-Inosyl-L-homocysteine + Ammonia (R00193, EC 3.5.4.28). Catalysed by 5-methylthioadenosine/S-adenosylhomocysteine deaminase: Tmath_1431.
* Naringenin <=> Naringenin 7-O-beta-D-glucoside. Naringenin 7-O-beta-D-glucoside + H2O <=> Naringenin + beta-D-Glucose (R13081, EC 3.2.1.21). Catalysed by beta-glucosidase: Tmath_0390.
* (S)-4-Hydroxymandelonitrile <=> Dhurrin. Dhurrin + H2O <=> (S)-4-Hydroxymandelonitrile + beta-D-Glucose (R10035, EC 3.2.1.21). Catalysed by beta-glucosidase: Tmath_0390.
* L-Ribulose 5-phosphate <=> L-Ribulose. ATP + L-Ribulose <=> ADP + L-Ribulose 5-phosphate (R02439, EC 2.7.1.16). Catalysed by L-ribulokinase: Tmath_1686.
* Propanoate <=> Propanoyl phosphate. ATP + Propanoate <=> ADP + Propanoyl phosphate (R01353, EC 2.7.2.1). Catalysed by acetate kinase: Tmath_1338.
* D-Tagatose 6-phosphate <=> D-Tagatose 1,6-bisphosphate. D-Tagatose 6-phosphate + ATP <=> D-Tagatose 1,6-bisphosphate + ADP (R03236, EC 2.7.1.11). Catalysed by 6-phosphofructokinase 1: Tmath_1620.
* D-Tagatose 6-phosphate <=> D-Tagatose 1,6-bisphosphate. CTP + D-Tagatose 6-phosphate <=> CDP + D-Tagatose 1,6-bisphosphate (R03237, EC 2.7.1.11). Catalysed by 6-phosphofructokinase 1: Tmath_1620.
* D-Tagatose 6-phosphate <=> D-Tagatose 1,6-bisphosphate. UTP + D-Tagatose 6-phosphate <=> UDP + D-Tagatose 1,6-bisphosphate (R03238, EC 2.7.1.11). Catalysed by 6-phosphofructokinase 1: Tmath_1620.
* D-Tagatose 6-phosphate <=> D-Tagatose 1,6-bisphosphate. ITP + D-Tagatose 6-phosphate <=> IDP + D-Tagatose 1,6-bisphosphate (R03239, EC 2.7.1.11). Catalysed by 6-phosphofructokinase 1: Tmath_1620.
* Glycerone <=> Glycerone phosphate. Phosphoenolpyruvate + Glycerone <=> Pyruvate + Glycerone phosphate (R01012, EC 2.7.1.121). Catalysed by phosphoenolpyruvate---glycerone phosphotransferase subunit DhaK: Tmath_1776; phosphoenolpyruvate---glycerone phosphotransferase subunit DhaL: Tmath_1775; phosphoenolpyruvate---glycerone phosphotransferase subunit DhaM: Tmath_1774.
* Putrescine <=> 4-Aminobutyraldehyde. Putrescine + 2-Oxoglutarate <=> 4-Aminobutyraldehyde + L-Glutamate (R01155, EC 2.6.1.82). Catalysed by putrescine aminotransferase: Tmath_1968.
* 5-Hydroxy-N-formylkynurenine <=> 5-Hydroxykynurenine. 5-Hydroxy-N-formylkynurenine + H2O <=> 5-Hydroxykynurenine + Formate (R04911, EC 3.5.1.9). Catalysed by arylformamidase: Tmath_1021.
* 3,4-Dihydroxymandelaldehyde <=> 3,4-Dihydroxyphenylethyleneglycol. 3,4-Dihydroxyphenylethyleneglycol + NAD+ <=> 3,4-Dihydroxymandelaldehyde + NADH + H+ (R04880, EC 1.1.1.1). Catalysed by acetaldehyde dehydrogenase / alcohol dehydrogenase: Tmath_2110.
* N-Methylhydantoin <=> N-Carbamoylsarcosine. ATP + N-Methylhydantoin + 2 H2O <=> ADP + Orthophosphate + N-Carbamoylsarcosine (R03187, EC 3.5.2.14). Catalysed by N-methylhydantoinase A: Tmath_0533.
* 3'-Phosphoadenylyl sulfate <=> Adenylyl sulfate. 3'-Phosphoadenylyl sulfate + H2O <=> Adenylyl sulfate + Orthophosphate (R00508, EC 3.1.3.7). Catalysed by bifunctional oligoribonuclease and PAP phosphatase NrnA: Tmath_1236.
* Galactitol <=> Galactitol 1-phosphate. Galactitol + Protein N(pi)-phospho-L-histidine <=> Galactitol 1-phosphate + Protein histidine (R05570, EC 2.7.1.200). Catalysed by galactitol PTS system EIIA component: Tmath_0211; galactitol PTS system EIIB component: Tmath_0212; galactitol PTS system EIIC component: Tmath_0213.
* D-Galactose <=> D-Tagatose (R13545, EC 5.3.1.4). Catalysed by L-arabinose isomerase: Tmath_1687.
* Arabinan <=> L-Arabinose. Arabinan + H2O <=> Arabinan + L-Arabinose (R01762, EC 3.2.1.55). Catalysed by alpha-L-arabinofuranosidase: Tmath_1690, Tmath_1691.
* Lactose <=> alpha-D-Glucose + D-Galactose. Lactose + H2O <=> alpha-D-Glucose + D-Galactose (R01678, EC 3.2.1.23). Catalysed by beta-galactosidase: Tmath_0246, Tmath_1704.
* Raffinose <=> Sucrose. Raffinose + H2O <=> D-Galactose + Sucrose (R01103, EC 3.2.1.22). Catalysed by alpha-galactosidase: Tmath_1705.
* Raffinose <=> Melibiose. Raffinose + H2O <=> Melibiose + D-Fructose (R02410, EC 3.2.1.26). Catalysed by beta-fructofuranosidase: Tmath_1673.
* Melibiose <=> D-Glucose. Melibiose + H2O <=> D-Galactose + D-Glucose (R01101, EC 3.2.1.22). Catalysed by alpha-galactosidase: Tmath_1705.
* Stachyose <=> D-Gal alpha 1->6D-Gal alpha 1->6D-Glucose. Stachyose + H2O <=> D-Gal alpha 1->6D-Gal alpha 1->6D-Glucose + D-Fructose (R03635, EC 3.2.1.26). Catalysed by beta-fructofuranosidase: Tmath_1673.
* D-Gal alpha 1->6D-Gal alpha 1->6D-Glucose <=> D-Galactose. D-Gal alpha 1->6D-Gal alpha 1->6D-Glucose + H2O <=> D-Galactose + Melibiose (R05549, EC 3.2.1.22). Catalysed by alpha-galactosidase: Tmath_1705.
* Raffinose <=> Stachyose. Stachyose + H2O <=> Raffinose + D-Galactose (R03634, EC 3.2.1.22). Catalysed by alpha-galactosidase: Tmath_1705.
* sn-Glycerol 3-phosphate <=> Glycerone phosphate. sn-Glycerol 3-phosphate + NAD+ <=> Glycerone phosphate + NADH + H+ (R00842, EC 1.1.1.94). Catalysed by glycerol-3-phosphate dehydrogenase (NAD(P)+): Tmath_1445.
* sn-Glycerol 3-phosphate <=> Glycerone phosphate. sn-Glycerol 3-phosphate + NADP+ <=> Glycerone phosphate + NADPH + H+ (R00844, EC 1.1.1.94). Catalysed by glycerol-3-phosphate dehydrogenase (NAD(P)+): Tmath_1445.
* sn-Glycerol 3-phosphate <=> Glycerol. ATP + Glycerol <=> ADP + sn-Glycerol 3-phosphate (R00847, EC 2.7.1.30). Catalysed by glycerol kinase: Tmath_1781.
* sn-Glycerol 3-phosphate <=> Glycerone phosphate. sn-Glycerol 3-phosphate + FAD <=> Glycerone phosphate + FADH2 (R00848, EC 1.1.5.3). Catalysed by glycerol-3-phosphate dehydrogenase: Tmath_1780.
* sn-Glycerol 3-phosphate <=> 1-Acyl-sn-glycerol 3-phosphate. Acyl phosphate + sn-Glycerol 3-phosphate <=> 1-Acyl-sn-glycerol 3-phosphate + Orthophosphate (R12241, EC 2.3.1.275). Catalysed by acyl phosphate:glycerol-3-phosphate acyltransferase: Tmath_1446, Tmath_1582.
* 1,2-Diacyl-sn-glycerol <=> Phosphatidate. ATP + 1,2-Diacyl-sn-glycerol <=> ADP + Phosphatidate (R02240, EC 2.7.1.107). Catalysed by diacylglycerol kinase (ATP): Tmath_0964.
* N-Acetyl-D-glucosamine 6-phosphate <=> D-Glucosamine 6-phosphate. N-Acetyl-D-glucosamine 6-phosphate + H2O <=> D-Glucosamine 6-phosphate + Acetate (R02059, EC 3.5.1.25). Catalysed by N-acetylglucosamine-6-phosphate deacetylase: Tmath_0287.
* N-Acetyl-D-glucosamine 6-phosphate <=> N-Acetylmuramic acid 6-phosphate. (R)-Lactate + N-Acetyl-D-glucosamine 6-phosphate <=> N-Acetylmuramic acid 6-phosphate + H2O (R08555, EC 4.2.1.126). Catalysed by N-acetylmuramic acid 6-phosphate etherase: Tmath_0267.
* Lactosylceramide <=> Globotriaosylceramide. H2O + Globotriaosylceramide <=> D-Galactose + Lactosylceramide (R05961, EC 3.2.1.22). Catalysed by alpha-galactosidase: Tmath_1705.
* CDP-diacylglycerol <=> Phosphatidylglycerophosphate. CDP-diacylglycerol + sn-Glycerol 3-phosphate <=> CMP + Phosphatidylglycerophosphate (R01801, EC 2.7.8.5). Catalysed by CDP-diacylglycerol---glycerol-3-phosphate 3-phosphatidyltransferase: Tmath_1222.
* Phosphatidylglycerophosphate <=> Phosphatidylglycerol. Phosphatidylglycerophosphate + H2O <=> Phosphatidylglycerol + Orthophosphate (R02029, EC 3.1.3.27). Catalysed by phosphatidylglycerophosphatase: Tmath_1109.
* CDP-diacylglycerol + Phosphatidylglycerol <=> Cardiolipin. Phosphatidylglycerol + CDP-diacylglycerol <=> Cardiolipin + CMP (R02030, EC 2.7.8.41). Catalysed by cardiolipin synthase (CMP-forming): Tmath_0777.
* D-Glucose 6-phosphate <=> D-Glucose. ATP + D-Glucose <=> ADP + D-Glucose 6-phosphate (R00299, EC 2.7.1.2). Catalysed by glucokinase: Tmath_0139, Tmath_1742.
* D-Glucose 6-phosphate <=> D-Fructose 6-phosphate (R00771, EC 5.3.1.9). Catalysed by glucose-6-phosphate isomerase: Tmath_1594.
* Lactosylceramide <=> Glucosylceramide. Lactosylceramide + H2O <=> Glucosylceramide + D-Galactose (R03355, EC 3.2.1.23). Catalysed by beta-galactosidase: Tmath_0246, Tmath_1704.
* L-Fuculose 1-phosphate <=> Glycerone phosphate. L-Fuculose 1-phosphate <=> Glycerone phosphate + (S)-Lactaldehyde (R02262, EC 4.1.2.17). Catalysed by L-fuculose-phosphate aldolase: Tmath_1428.
* 4-Hydroxy-2-oxoglutarate <=> Glyoxylate. 4-Hydroxy-2-oxoglutarate <=> Pyruvate + Glyoxylate (R00470, EC 4.1.3.42). Catalysed by 2-dehydro-3-deoxyphosphogluconate aldolase / (4S)-4-hydroxy-2-oxoglutarate aldolase: Tmath_0219, Tmath_0227, Tmath_0238.
* L-Asparagine <=> L-Aspartate. ATP + L-Aspartate + L-Glutamine + H2O <=> AMP + Diphosphate + L-Asparagine + L-Glutamate (R00578, EC 6.3.5.4). Catalysed by asparagine synthase (glutamine-hydrolysing): Tmath_0569, Tmath_0905.
* ITP <=> IMP. ITP + H2O <=> IMP + Diphosphate (R00720, EC 3.6.1.66). Catalysed by XTP/dITP diphosphohydrolase: Tmath_0657.
* ITP <=> IDP. ATP + IDP <=> ADP + ITP (R00722, EC 2.7.4.6). Catalysed by nucleoside-diphosphate kinase: Tmath_0771.
* Ethanol <=> Acetaldehyde. Ethanol + NAD+ <=> Acetaldehyde + NADH + H+ (R00754, EC 1.1.1.1). Catalysed by acetaldehyde dehydrogenase / alcohol dehydrogenase: Tmath_2110.
* D-Ribose <=> D-Ribose 5-phosphate. ATP + D-Ribose <=> ADP + D-Ribose 5-phosphate (R01051, EC 2.7.1.15). Catalysed by ribokinase: Tmath_0261.
* ADP-ribose <=> D-Ribose 5-phosphate. ADP-ribose + H2O <=> AMP + D-Ribose 5-phosphate (R01054, EC 3.6.1.13, 3.6.1.-). Catalysed by ADP-ribose diphosphatase: Tmath_1160.
* Butanal <=> Butanoyl-CoA. Butanal + CoA + NAD+ <=> Butanoyl-CoA + NADH + H+ (R01172, EC 1.2.1.10). Catalysed by acetaldehyde dehydrogenase / alcohol dehydrogenase: Tmath_2110.
* Butanoylphosphate <=> Butanoyl-CoA. Butanoyl-CoA + Orthophosphate <=> CoA + Butanoylphosphate (R01174, EC 2.3.1.19). Catalysed by phosphate butyryltransferase: Tmath_1871, Tmath_1880.
* O-Acetyl-L-homoserine <=> L-Homocysteine. O-Acetyl-L-homoserine + Hydrogen sulfide <=> L-Homocysteine + Acetate (R01287, EC 2.5.1.49). Catalysed by O-acetylhomoserine (thiol)-lyase: Tmath_1811.
* 1,4-beta-D-Xylan <=> D-Xylose. D-Xylose + 1,4-beta-D-Xylan <=> 1,4-beta-D-Xylan + H2O (R01433, EC 3.2.1.37). Catalysed by xylan 1,4-beta-xylosidase: Tmath_0249.
* D-Xylose <=> D-Xylulose (R01432, EC 5.3.1.5). Catalysed by xylose isomerase: Tmath_0233.
* Cob(I)alamin <=> Cobamide coenzyme. ATP + Cob(I)alamin <=> Triphosphate + Cobamide coenzyme (R01492, EC 2.5.1.17). Catalysed by cob(I)alamin adenosyltransferase: Tmath_0812.
* Deoxycytidine <=> dCMP. dCMP + H2O <=> Deoxycytidine + Orthophosphate (R01664, EC 3.1.3.5). Catalysed by 5'/3'-nucleotidase: Tmath_1189; 2',3'-cyclic-nucleotide 2'-phosphodiesterase / 3'-nucleotidase / 5'-nucleotidase: Tmath_0379.
* Butanoylphosphate <=> Butanoic acid. ATP + Butanoic acid <=> ADP + Butanoylphosphate (R01688, EC 2.7.2.7). Catalysed by butyrate kinase: Tmath_1878, Tmath_1881.
* (R)-S-Lactoylglutathione <=> (R)-Lactate. (R)-S-Lactoylglutathione + H2O <=> Glutathione + (R)-Lactate (R01736, EC 3.1.2.6). Catalysed by hydroxyacylglutathione hydrolase: Tmath_1080.
* O-Acetyl-L-homoserine <=> L-Homoserine. Acetyl-CoA + L-Homoserine <=> CoA + O-Acetyl-L-homoserine (R01776, EC 2.3.1.31). Catalysed by homoserine O-acetyltransferase/O-succinyltransferase: Tmath_1810.
* O-Acetyl-L-homoserine <=> L-Homocysteine. O-Acetyl-L-homoserine + Thiosulfate + Thioredoxin + H+ <=> L-Homocysteine + Sulfite + Thioredoxin disulfide + Acetate (R02026). Catalysed by O-acetylhomoserine (thiol)-lyase: Tmath_1811.
* D-Mannitol 1-phosphate <=> D-Fructose 6-phosphate. D-Mannitol 1-phosphate + NAD+ <=> D-Fructose 6-phosphate + NADH + H+ (R00758, EC 1.1.1.17). Catalysed by mannitol-1-phosphate 5-dehydrogenase: Tmath_0378.
* Nicotinamide-beta-riboside <=> Nicotinamide. Nicotinamide-beta-riboside + Orthophosphate <=> Nicotinamide + alpha-D-Ribose 1-phosphate (R02294, EC 2.4.2.1). Catalysed by purine-nucleoside phosphorylase: Tmath_1551.
* Nicotinamide-beta-riboside <=> Nicotinamide D-ribonucleotide. Nicotinamide D-ribonucleotide + H2O <=> Nicotinamide-beta-riboside + Orthophosphate (R02323, EC 3.1.3.5). Catalysed by 5'/3'-nucleotidase: Tmath_1189; 2',3'-cyclic-nucleotide 2'-phosphodiesterase / 3'-nucleotidase / 5'-nucleotidase: Tmath_0379.
* Nicotinamide D-ribonucleotide <=> NAD+. ATP + Nicotinamide D-ribonucleotide <=> Diphosphate + NAD+ (R00137, EC 2.7.7.18). Catalysed by nicotinate-nucleotide adenylyltransferase: Tmath_0898.
* Deoxycytidine <=> Deoxyuridine. Deoxycytidine + H2O <=> Deoxyuridine + Ammonia (R02485, EC 3.5.4.5). Catalysed by cytidine deaminase: Tmath_0519.
* Deoxyuridine <=> dUMP. ATP + Deoxyuridine <=> ADP + dUMP (R02099, EC 2.7.1.21). Catalysed by thymidine kinase: Tmath_0180.
* Deoxyuridine <=> dUMP. dUMP + H2O <=> Deoxyuridine + Orthophosphate (R02102, EC 3.1.3.5). Catalysed by 5'/3'-nucleotidase: Tmath_1189; 2',3'-cyclic-nucleotide 2'-phosphodiesterase / 3'-nucleotidase / 5'-nucleotidase: Tmath_0379.
* Deoxyuridine <=> Uracil. Deoxyuridine + Orthophosphate <=> Uracil + 2-Deoxy-D-ribose 1-phosphate (R02484, EC 2.4.2.2, 2.4.2.1). Catalysed by pyrimidine-nucleoside phosphorylase: Tmath_0521; purine-nucleoside phosphorylase: Tmath_1551.
* Mannitol <=> D-Mannitol 1-phosphate. Protein N(pi)-phospho-L-histidine + Mannitol <=> Protein histidine + D-Mannitol 1-phosphate (R02704, EC 2.7.1.197). Catalysed by mannitol PTS system EIIA component: Tmath_0377; mannitol PTS system EIICBA or EIICB component: Tmath_0375.
* beta-D-Fructose 6-phosphate <=> alpha-D-Glucose 6-phosphate. alpha-D-Glucose 6-phosphate <=> beta-D-Fructose 6-phosphate (R02740, EC 5.3.1.9). Catalysed by glucose-6-phosphate isomerase: Tmath_1594.
* 2-Deoxy-D-ribose 1-phosphate <=> 2-Deoxy-D-ribose 5-phosphate (R02749, EC 5.4.2.7). Catalysed by phosphopentomutase: Tmath_0520.
* 2-Deoxy-D-ribose 5-phosphate <=> D-Glyceraldehyde 3-phosphate. 2-Deoxy-D-ribose 5-phosphate <=> D-Glyceraldehyde 3-phosphate + Acetaldehyde (R01066, EC 4.1.2.4). Catalysed by deoxyribose-phosphate aldolase: Tmath_0966.
* 2-Deoxy-D-ribose 5-phosphate <=> Deoxyribose. 2-Deoxy-D-ribose 5-phosphate + ADP <=> Deoxyribose + ATP (R02750, EC 2.7.1.15). Catalysed by ribokinase: Tmath_0261.
* 3-Oxoacyl-[acyl-carrier protein] <=> (3R)-3-Hydroxyacyl-[acyl-carrier protein]. (3R)-3-Hydroxyacyl-[acyl-carrier protein] + NADP+ <=> 3-Oxoacyl-[acyl-carrier protein] + NADPH + H+ (R02767, EC 1.1.1.100). Catalysed by 3-oxoacyl-[acyl-carrier protein] reductase: Tmath_0109, Tmath_1330.
* (3R)-3-Hydroxyacyl-[acyl-carrier protein] <=> trans-2,3-Dehydroacyl-[acyl-carrier protein]. (3R)-3-Hydroxyacyl-[acyl-carrier protein] <=> trans-2,3-Dehydroacyl-[acyl-carrier protein] + H2O (R10208, EC 4.2.1.59). Catalysed by 3-hydroxyacyl-[acyl-carrier-protein] dehydratase: Tmath_0203.
* UDP-N-acetylmuramoyl-L-alanine <=> UDP-N-acetylmuramoyl-L-alanyl-D-glutamate. ATP + UDP-N-acetylmuramoyl-L-alanine + D-Glutamate <=> ADP + Orthophosphate + UDP-N-acetylmuramoyl-L-alanyl-D-glutamate (R02783, EC 6.3.2.9). Catalysed by UDP-N-acetylmuramoylalanine--D-glutamate ligase: Tmath_1475.
* UDP-N-acetylmuramoyl-L-alanyl-gamma-D-glutamyl-L-lysine <=> UDPMurNAc(oyl-L-Ala-D-gamma-Glu-L-Lys-D-Ala-D-Ala). ATP + UDP-N-acetylmuramoyl-L-alanyl-gamma-D-glutamyl-L-lysine + D-Alanyl-D-alanine <=> ADP + Orthophosphate + UDPMurNAc(oyl-L-Ala-D-gamma-Glu-L-Lys-D-Ala-D-Ala) (R04573, EC 6.3.2.10). Catalysed by UDP-N-acetylmuramoyl-tripeptide--D-alanyl-D-alanine ligase: Tmath_1477.
* UDPMurNAc(oyl-L-Ala-D-gamma-Glu-L-Lys-D-Ala-D-Ala) <=> MurAc(oyl-L-Ala-D-gamma-Glu-L-Lys-D-Ala-D-Ala)-diphospho-undecaprenol. UDPMurNAc(oyl-L-Ala-D-gamma-Glu-L-Lys-D-Ala-D-Ala) + di-trans,poly-cis-Undecaprenyl phosphate <=> UMP + MurAc(oyl-L-Ala-D-gamma-Glu-L-Lys-D-Ala-D-Ala)-diphospho-undecaprenol (R05629, EC 2.7.8.13). Catalysed by phospho-N-acetylmuramoyl-pentapeptide-transferase: Tmath_1476.
* MurAc(oyl-L-Ala-D-gamma-Glu-L-Lys-D-Ala-D-Ala)-diphospho-undecaprenol <=> Undecaprenyl-diphospho-N-acetylmuramoyl-(N-acetylglucosamine)-L-alanyl-gamma-D-glutamyl-L-lysyl-D-alanyl-D-alanine. MurAc(oyl-L-Ala-D-gamma-Glu-L-Lys-D-Ala-D-Ala)-diphospho-undecaprenol + UDP-N-acetyl-alpha-D-glucosamine <=> Undecaprenyl-diphospho-N-acetylmuramoyl-(N-acetylglucosamine)-L-alanyl-gamma-D-glutamyl-L-lysyl-D-alanyl-D-alanine + UDP (R05662, EC 2.4.1.227). Catalysed by UDP-N-acetylglucosamine--N-acetylmuramyl-(pentapeptide) pyrophosphoryl-undecaprenol N-acetylglucosamine transferase: Tmath_1473.
* Undecaprenyl-diphospho-N-acetylmuramoyl-(N-acetylglucosamine)-L-alanyl-gamma-D-glutamyl-L-lysyl-D-alanyl-D-alanine <=> Undecaprenyl-diphospho-N-acetylmuramoyl-(N-acetylglucosamine)-L-alanyl-D-isoglutaminyl-L-lysyl-D-alanyl-D-alanine. ATP + Undecaprenyl-diphospho-N-acetylmuramoyl-(N-acetylglucosamine)-L-alanyl-gamma-D-glutamyl-L-lysyl-D-alanyl-D-alanine + Ammonia <=> ADP + Orthophosphate + Undecaprenyl-diphospho-N-acetylmuramoyl-(N-acetylglucosamine)-L-alanyl-D-isoglutaminyl-L-lysyl-D-alanyl-D-alanine (R05030, EC 6.3.5.13). Catalysed by lipid II isoglutaminyl synthase (glutamine-hydrolysing): Tmath_0007; lipid II isoglutaminyl synthase (glutamine-hydrolysing): Tmath_0008.
* XTP <=> Xanthosine 5'-phosphate. XTP + H2O <=> Xanthosine 5'-phosphate + Diphosphate (R02720, EC 3.6.1.66). Catalysed by XTP/dITP diphosphohydrolase: Tmath_0657.
* Pantetheine <=> Pantetheine 4'-phosphate. ATP + Pantetheine <=> ADP + Pantetheine 4'-phosphate (R02971, EC 2.7.1.33). Catalysed by type III pantothenate kinase: Tmath_2006.
* 3-Mercaptolactate <=> Mercaptopyruvate. 3-Mercaptolactate + NAD+ <=> Mercaptopyruvate + NADH + H+ (R03104, EC 1.1.1.27). Catalysed by L-lactate dehydrogenase: Tmath_0320.
* UDP-N-acetylmuramoyl-L-alanine <=> UDP-N-acetylmuramate. ATP + UDP-N-acetylmuramate + L-Alanine <=> ADP + Orthophosphate + UDP-N-acetylmuramoyl-L-alanine (R03193, EC 6.3.2.8). Catalysed by UDP-N-acetylmuramate--alanine ligase: Tmath_2149.
* Pseudouridine <=> Pseudouridine 5'-phosphate. ATP + Pseudouridine <=> ADP + Pseudouridine 5'-phosphate (R03315, EC 2.7.1.83). Catalysed by pseudouridine kinase: Tmath_0363.
* 2',3'-Cyclic AMP <=> 3'-AMP. 2',3'-Cyclic AMP + H2O <=> 3'-AMP (R03537, EC 3.1.4.16). Catalysed by 2',3'-cyclic-nucleotide 2'-phosphodiesterase / 3'-nucleotidase / 5'-nucleotidase: Tmath_0379; 2',3'-cyclic-nucleotide 2'-phosphodiesterase: Tmath_1217.
* 3'-AMP <=> Adenosine. 3'-AMP + H2O <=> Adenosine + Orthophosphate (R01562, EC 3.1.3.6). Catalysed by 5'/3'-nucleotidase: Tmath_1189; 2',3'-cyclic-nucleotide 2'-phosphodiesterase / 3'-nucleotidase / 5'-nucleotidase: Tmath_0379.
* 2',3'-Cyclic UMP <=> 3'-UMP. 2',3'-Cyclic UMP + H2O <=> 3'-UMP (R03538, EC 3.1.4.16). Catalysed by 2',3'-cyclic-nucleotide 2'-phosphodiesterase / 3'-nucleotidase / 5'-nucleotidase: Tmath_0379; 2',3'-cyclic-nucleotide 2'-phosphodiesterase: Tmath_1217.
* 3'-UMP <=> Uridine. 3'-UMP + H2O <=> Uridine + Orthophosphate (R01877, EC 3.1.3.6). Catalysed by 5'/3'-nucleotidase: Tmath_1189; 2',3'-cyclic-nucleotide 2'-phosphodiesterase / 3'-nucleotidase / 5'-nucleotidase: Tmath_0379.
* Carbamate <=> Carbamoyl phosphate. ATP + Carbamate <=> ADP + Carbamoyl phosphate (R01395, EC 2.7.2.2, 6.3.5.5). Catalysed by carbamate kinase: Tmath_0596; carbamoyl-phosphate synthase large subunit: Tmath_2085; carbamoyl-phosphate synthase small subunit: Tmath_2086.
* D-Allose 6-phosphate <=> D-Allulose 6-phosphate (R09030, EC 5.3.1.6). Catalysed by ribose 5-phosphate isomerase B: Tmath_0186, Tmath_0667.
* L-Selenocysteine <=> L-Alanine + Hydrogen selenide. L-Selenocysteine + Reduced acceptor <=> Hydrogen selenide + L-Alanine + Acceptor (R03599, EC 4.4.1.16). Catalysed by cysteine desulfurase / selenocysteine lyase: Tmath_2204.
* L-Glutamyl-tRNA(Gln) <=> L-Glutamate. ATP + L-Glutamate + tRNA(Gln) <=> AMP + Diphosphate + L-Glutamyl-tRNA(Gln) (R03651, EC 6.1.1.24). Catalysed by nondiscriminating glutamyl-tRNA synthetase: Tmath_1942.
* 2',3'-Cyclic CMP <=> 3'-CMP. 2',3'-Cyclic CMP + H2O <=> 3'-CMP (R03929, EC 3.1.4.16). Catalysed by 2',3'-cyclic-nucleotide 2'-phosphodiesterase / 3'-nucleotidase / 5'-nucleotidase: Tmath_0379; 2',3'-cyclic-nucleotide 2'-phosphodiesterase: Tmath_1217.
* 3'-CMP <=> Cytidine. 3'-CMP + H2O <=> Cytidine + Orthophosphate (R02370, EC 3.1.3.6). Catalysed by 5'/3'-nucleotidase: Tmath_1189; 2',3'-cyclic-nucleotide 2'-phosphodiesterase / 3'-nucleotidase / 5'-nucleotidase: Tmath_0379.
* alpha-D-Galactosyl-(1->4)-beta-D-galactosyl-(1->4)-beta-D-glucosyl-(1<->1)-ceramide <=> Lactosylceramide. alpha-D-Galactosyl-(1->4)-beta-D-galactosyl-(1->4)-beta-D-glucosyl-(1<->1)-ceramide + H2O <=> D-Galactose + Lactosylceramide (R03618, EC 3.2.1.22). Catalysed by alpha-galactosidase: Tmath_1705.
* Selenohomocysteine <=> L-Selenomethionine. Selenohomocysteine + 5-Methyltetrahydropteroyltri-L-glutamate <=> L-Selenomethionine + Tetrahydropteroyltri-L-glutamate (R09365, EC 2.1.1.13). Catalysed by 5-methyltetrahydrofolate--homocysteine methyltransferase: Tmath_1591.
* L-Selenomethionine <=> Methaneselenol. L-Selenomethionine + H2O <=> Methaneselenol + Ammonia + 2-Oxobutanoate (R04770, EC 4.4.1.11). Catalysed by methionine-gamma-lyase: Tmath_1414, Tmath_1425.
* L-Selenomethionine <=> Selenomethionyl-tRNA(Met). ATP + L-Selenomethionine + tRNA(Met) <=> AMP + Diphosphate + Selenomethionyl-tRNA(Met) (R04773, EC 6.1.1.10). Catalysed by methionyl-tRNA synthetase: Tmath_0156.
* 2',3'-Cyclic GMP <=> Guanosine 3'-phosphate. 2',3'-Cyclic GMP + H2O <=> Guanosine 3'-phosphate (R05135, EC 3.1.4.16). Catalysed by 2',3'-cyclic-nucleotide 2'-phosphodiesterase / 3'-nucleotidase / 5'-nucleotidase: Tmath_0379; 2',3'-cyclic-nucleotide 2'-phosphodiesterase: Tmath_1217.
* Guanosine 3'-phosphate <=> Guanosine. Guanosine 3'-phosphate + H2O <=> Guanosine + Orthophosphate (R02148, EC 3.1.3.6). Catalysed by 5'/3'-nucleotidase: Tmath_1189; 2',3'-cyclic-nucleotide 2'-phosphodiesterase / 3'-nucleotidase / 5'-nucleotidase: Tmath_0379.
* trans-3-Chloroallyl aldehyde <=> trans-3-Chloro-2-propene-1-ol. trans-3-Chloro-2-propene-1-ol + NAD+ <=> trans-3-Chloroallyl aldehyde + NADH + H+ (R05233, EC 1.1.1.1). Catalysed by acetaldehyde dehydrogenase / alcohol dehydrogenase: Tmath_2110.
* cis-3-Chloroallyl aldehyde <=> cis-3-Chloro-2-propene-1-ol. cis-3-Chloro-2-propene-1-ol + NAD+ <=> cis-3-Chloroallyl aldehyde + NADH + H+ (R05234, EC 1.1.1.1). Catalysed by acetaldehyde dehydrogenase / alcohol dehydrogenase: Tmath_2110.
* Cobalt-precorrin 3 <=> Cobalt-precorrin 4. Cobalt-precorrin 3 + S-Adenosyl-L-methionine <=> Cobalt-precorrin 4 + S-Adenosyl-L-homocysteine (R05809, EC 2.1.1.131). Catalysed by precorrin-3B C17-methyltransferase / cobalt-factor III methyltransferase: Tmath_0428.
* (R)-Lipoate <=> Lipoyl-AMP. ATP + (R)-Lipoate <=> Diphosphate + Lipoyl-AMP (R07770, EC 6.3.1.20). Catalysed by lipoate---protein ligase: Tmath_0336.
* Linamarin <=> Acetone cyanohydrin. Linamarin + H2O <=> Acetone cyanohydrin + beta-D-Glucose (R10040, EC 3.2.1.21). Catalysed by beta-glucosidase: Tmath_0390.
* Propan-2-ol <=> Acetone. Acetone + NADPH + H+ <=> Propan-2-ol + NADP+ (R01550, EC 1.1.1.80). Catalysed by isopropanol dehydrogenase (NADP+): Tmath_2094.
* (S)-2-Aminobutanoate <=> 2-Oxobutanoate. (S)-2-Aminobutanoate + 2-Oxoglutarate <=> 2-Oxobutanoate + L-Glutamate (R10991, EC 2.6.1.42). Catalysed by branched-chain amino acid aminotransferase: Tmath_0914.
* (R)-Lipoate <=> Enzyme N6-(lipoyl)lysine. ATP + (R)-Lipoate + [Lipoyl-carrier protein]-L-lysine <=> Protein N6-(lipoyl)lysine + AMP + Diphosphate (R11143, EC 6.3.1.20). Catalysed by lipoate---protein ligase: Tmath_0336.
* Isomaltose <=> D-Glucose. Isomaltose + H2O <=> alpha-D-Glucose + D-Glucose (R01718, EC 3.2.1.10). Catalysed by oligo-1,6-glucosidase: Tmath_0505.
* Acyl-[acyl-carrier protein] <=> Acyl phosphate. Acyl-[acyl-carrier protein] + Orthophosphate <=> Acyl phosphate + Acyl-carrier protein (R12240, EC 2.3.1.274). Catalysed by phosphate acyltransferase: Tmath_1334.
* (R)-Lipoate <=> Lipoylprotein. ATP + (R)-Lipoate + Glycine cleavage system H <=> Lipoylprotein + AMP + Diphosphate (R12433, EC 6.3.1.20). Catalysed by lipoate---protein ligase: Tmath_0336.
* Dihydrolipoate <=> Dihydrolipoyl-AMP. ATP + Dihydrolipoate <=> Dihydrolipoyl-AMP + Diphosphate (R12434). Catalysed by lipoate---protein ligase: Tmath_0336.
* Daidzin <=> Daidzein. Daidzin + H2O <=> Daidzein + beta-D-Glucose (R13051, EC 3.2.1.21). Catalysed by beta-glucosidase: Tmath_0390.
* Acyl-[acyl-carrier protein] + Malonyl-[acyl-carrier protein] <=> 3-Oxoacyl-[acyl-carrier protein] + CO2 + Acyl-carrier protein (R02768, EC 2.3.1.179). Catalysed by 3-oxoacyl-[acyl-carrier-protein] synthase II: Tmath_1328.

## Other genes on the map
* Tmath_2249: conserved hypothetical protein [K02107]
* Tmath_0691: ATP synthase F0, [K02108]
* Tmath_0693: ATP synthase F0, [K02109]
* Tmath_0692: ATP synthase F0, [K02110]
* Tmath_0695: ATP synthase F1, alpha subunit [K02111; EC 7.1.2.2, 7.2.2.1]
* Tmath_0697: ATP synthase F1, beta subunit [K02112; EC 7.1.2.2, 7.2.2.1]
* Tmath_0694: ATP synthase F1, delta subunit [K02113]
* Tmath_0698: ATP synthase F1, epsilon subunit [K02114]
* Tmath_0696: ATP synthase F1, gamma subunit [K02115]
* Tmath_2243: ATP synthase, [K02117; EC 7.1.2.2, 7.2.2.1]
* Tmath_2242: H+transporting two-sector ATPase alpha/beta subunit central region [K02118]
* Tmath_2245: H+transporting two-sector ATPase [K02119]
* Tmath_2241: V-type ATPase, [K02120]
* subunit: V/A-type H+/Na+-transporting ATPase subunit D [K02120]
* Tmath_2246: H+transporting two-sector ATPase E subunit [K02121]
* Tmath_2244: Vacuolar H+transporting two-sector ATPase F subunit [K02122]
* Tmath_2248: V-type ATPase 116 kDa subunit [K02123]
* Tmath_2247: H+transporting two-sector ATPase [K02124]
* Tmath_1041: glucosamine-6-phosphate isomerase [K02564; EC 3.5.99.6]
* Tmath_2072: FAD-dependent pyridine nucleotide-disulfide oxidoreductase [K03885; EC 1.6.5.9]
* Tmath_1748: Peptidoglycan glycosyltransferase [K05364]
* Tmath_0351: penicillin-binding protein, 1A family [K05366; EC 2.4.99.28, 3.4.16.4]
* Tmath_0876: penicillin-binding protein 2 [K05515; EC 3.4.16.4]
* Tmath_1107: penicillin-binding protein transpeptidase [K05515; EC 3.4.16.4]
* Tmath_0906: Serine-type D-Ala-D-Ala carboxypeptidase [K07258; EC 3.4.16.4]
* Tmath_1164: Serine-type D-Ala-D-Ala carboxypeptidase [K07258; EC 3.4.16.4]
* Tmath_1179: Serine-type D-Ala-D-Ala carboxypeptidase [K07258; EC 3.4.16.4]
* Tmath_1680: Peptidoglycan glycosyltransferase [K08384]

## Modules complete in this genome
* Valine/isoleucine biosynthesis, pyruvate => valine / 2-oxobutanoate => isoleucine (M00019)
* Cysteine biosynthesis, serine => cysteine (M00021)
* Shikimate pathway, phosphoenolpyruvate + erythrose-4P => chorismate (M00022)
* Tryptophan biosynthesis, chorismate => tryptophan (M00023)
* Histidine biosynthesis, PRPP => histidine (M00026)
* Ornithine biosynthesis, glutamate => ornithine (M00028)
* Adenine ribonucleotide biosynthesis, IMP => ADP,ATP (M00049)
* Guanine ribonucleotide biosynthesis, IMP => GDP,GTP (M00050)
* Pyrimidine ribonucleotide biosynthesis, UMP => UDP/UTP,CDP/CTP (M00052)
* beta-Oxidation, acyl-CoA synthesis (M00086)
* Polyamine biosynthesis, arginine => agmatine => putrescine => spermidine (M00133)
* Glucuronate degradation, glucuronate => pyruvate + glyceraldehyde-3P (M00061)
* C1-unit interconversion, prokaryotes (M00140)
* Glycolysis, core module involving three-carbon compounds (M00002)
* PRPP biosynthesis, ribose-5P => PRPP (M00005)
* Glycolysis (Embden-Meyerhof pathway), glucose => pyruvate (M00001)
* Pentose phosphate pathway, non-oxidative phase, fructose-6P => ribose-5P (M00007)
* Proline biosynthesis, glutamate => proline (M00015)
* Threonine biosynthesis, aspartate => homoserine => threonine (M00018)
* Coenzyme A biosynthesis, pantothenate => CoA (M00120)
* UDP-Glc biosynthesis, Glc => UDP-Glc (M00549)
* Glycine cleavage system (M00621)
* Galactose degradation, Leloir pathway, galactose => alpha-D-glucose-1P (M00632)
* UDP-Gal biosynthesis, Gal => UDP-Gal (M00554)
* F-type ATPase, prokaryotes and chloroplasts (M00157)
* V/A-type ATPase, prokaryotes (M00159)
* Phosphate acetyltransferase-acetate kinase pathway, acetyl-CoA => acetate (M00579)
* Leucine biosynthesis, 2-oxoisovalerate => 2-oxoisocaproate (M00432)
* Fatty acid biosynthesis, elongation (M00083)
* Pyruvate oxidation, pyruvate => acetyl-CoA (M00307)
* Arginine biosynthesis, ornithine => arginine (M00844)
* Lipoic acid biosynthesis, plants and bacteria, octanoyl-ACP => dihydrolipoyl-E2/H (M00881)
* UDP-GlcNAc biosynthesis, prokaryotes, Fru-6P => UDP-GlcNAc (M00909)
* Pyridoxal phosphate biosynthesis, R5P + glyceraldehyde-3P + glutamine => pyridoxal-P (M00916)
* Thiamine salvage pathway, HMP/HET => TMP (M00899)
* UDP-MurNAc biosynthesis, Fru-6P => UDP-MurNAc (M00995)
* GDP-Man biosynthesis, Fru-6P => GDP-Man (M01000)

## Related pathways
* Glycolysis / Gluconeogenesis; Citrate cycle (TCA cycle); Pentose phosphate pathway; Pentose and glucuronate interconversions; Fructose and mannose metabolism; Galactose metabolism; Ascorbate and aldarate metabolism; Fatty acid biosynthesis; Fatty acid degradation; Mycolic acid biosynthesis; Oxidative phosphorylation; Arginine biosynthesis; Purine metabolism; Pyrimidine metabolism; Alanine, aspartate and glutamate metabolism; Glycine, serine and threonine metabolism; Monobactam biosynthesis; Cysteine and methionine metabolism; Valine, leucine and isoleucine degradation; Valine, leucine and isoleucine biosynthesis; Lysine biosynthesis; Lysine degradation; Arginine and proline metabolism; Carbapenem biosynthesis; Histidine metabolism; Tyrosine metabolism; Phenylalanine metabolism; Tryptophan metabolism; Phenylalanine, tyrosine and tryptophan biosynthesis; Novobiocin biosynthesis; beta-Alanine metabolism; Taurine and hypotaurine metabolism; Selenocompound metabolism; Cyanoamino acid metabolism; D-Amino acid metabolism; Glutathione metabolism; Starch and sucrose metabolism; Other glycan degradation; Amino sugar and nucleotide sugar metabolism; Streptomycin biosynthesis; Biosynthesis of various nucleotide sugars; O-Antigen repeat unit biosynthesis; Exopolysaccharide biosynthesis; Peptidoglycan biosynthesis; Teichoic acid biosynthesis; Glycerolipid metabolism; Glycerophospholipid metabolism; Sphingolipid metabolism; Pyruvate metabolism; Chloroalkane and chloroalkene degradation; Naphthalene degradation; Aminobenzoate degradation; Glyoxylate and dicarboxylate metabolism; Propanoate metabolism; Styrene degradation; Butanoate metabolism; C5-Branched dibasic acid metabolism; One carbon pool by folate; Methane metabolism; Carbon fixation by Calvin cycle; Other carbon fixation pathways; Thiamine metabolism; Riboflavin metabolism; Vitamin B6 metabolism; Nicotinate and nicotinamide metabolism; Pantothenate and CoA biosynthesis; Biotin metabolism; Lipoic acid metabolism; Folate biosynthesis; Porphyrin metabolism; Terpenoid backbone biosynthesis; Nitrogen metabolism; Sulfur metabolism; Degradation of flavonoids; Biosynthesis of various plant secondary metabolites
